AGORA2 Streptococcus pneumoniae GA41277: Tyrosine metabolism
Organism: Streptococcus pneumoniae GA41277
3 reactions and 4 genes.

reaction | equation | compartment | EC | gene rule | PMID
PPND: prephenate dehydrogenase | NAD+ + Prephenate → 3-(4-hydroxyphenyl)pyruvate + CO2 + NADH | cytosol | 1.3.1.12 | 760808.3.1323_15.peg | -
TYRTA: Tyrosine Transaminase | 2-Oxoglutarate + L-tyrosine ⇌ 3-(4-hydroxyphenyl)pyruvate + L-glutamate | cytosol | 2.6.1.1, 2.6.1.5, 2.6.1.57, 2.6.1.9 | 760808.3.1495_21.peg or 760808.3.39_18.peg | -
PPND2: PrephenateNADP+ oxidoreductase(decarboxylating) | NADP+ + Prephenate → 3-(4-hydroxyphenyl)pyruvate + CO2 + NADPH | cytosol | 1.3.1.13 | SPAR67_RS10005 | -

Genes: 760808.3.1323_15.peg, SPAR67_RS10005, 760808.3.1495_21.peg, 760808.3.39_18.peg